One subsystem of Lactobacillus plantarum strain 5-2 (Tjmoutinho/Lactobacillus), a genome-scale metabolic model of Lactiplantibacillus plantarum: 3 reactions and 4 genes.
The model file names no subsystems; reactions are grouped by the subsystem or pathway that their identifiers have in BiGG, VMH, KEGG or MetaCyc, so a group may be only a fragment of its pathway.

1. 2-phenylacetamide amidohydrolase, EC 3.5.1.4
   H2O + H+ + 2-Phenylacetamide <-> NH3 + PACT  (cytosol)
   Genes: 1590_._152_._peg_._391

2. acetaldehyde:NAD+ oxidoreductase (CoA-acetylating), EC 1.2.1.10
   NAD + CoA + Acetaldehyde <-> NADH + Acetyl-CoA + H+  (cytosol)
   Genes: 1590_._152_._peg_._289 or 1590_._152_._peg_._3132

3. L-Phenylalanine:2-oxoglutarate aminotransferase, EC 2.6.1.1, 2.6.1.5, 2.6.1.57
   2-Oxoglutarate + L-Phenylalanine <-> L-Glutamate + Phenylpyruvate  (cytosol)
   Genes: 1590_._152_._peg_._2227

Genes: 1590_._152_._peg_._391, 1590_._152_._peg_._289, 1590_._152_._peg_._3132, 1590_._152_._peg_._2227

Subsystem: Phenylalanine metabolism